One subsystem of Path2Models BMID000000140626, a genome-scale metabolic model of Ethanoligenens harbinense (strain DSM 18485 / JCM 12961 / CGMCC 1.5033 / YUAN-3): 1 reaction and 1 gene.
The model assigns no subsystems; reactions are grouped by the KEGG pathway of their KEGG reaction, so a group may be only a fragment of its pathway. Arrows are two-way because the pipeline did not curate directions.

1. FMNH2:NAD+ oxidoreductase, EC 1.5.1.-, 1.5.1.29, 1.5.1.39, 1.5.1.41, 1.5.1.42
   2 H(+) + NADH(2-) + flavin mononucleotide <-> FMNH2 + NAD(+)  (intracellular)
   Genes: MetaCyc_GIWT_2771_MONOMER
   KEGG R05705

Subsystem: Biosynthesis of type II polyketide products